One subsystem of gapseq_com (YunliEricHsieh/IMIC), a genome-scale metabolic model of an organism or community that the file does not name: 13 reactions and 28 genes.
The model file names no subsystems; reactions are grouped by the subsystem or pathway that their identifiers have in BiGG, VMH, KEGG or MetaCyc, so a group may be only a fragment of its pathway.

reaction | equation | compartment | EC | gene rule | PMID
Acetyl-CoA:acetyl-CoA C-acetyltransferase | 2 Acetyl-CoA-c0 => Acetoacetyl-CoA-c0 + CoA-c0 | c 8 | - | HLX50_09790 | -
Acetyl-CoA:acetyl-CoA C-acetyltransferase | Acetoacetyl-CoA-c0 + CoA-c0 => 2 Acetyl-CoA-c0 | c 8 | - | HLX50_12885 | -
butanoyl-CoA:acetyl-CoA C-butanoyltransferase | Acetyl-CoA-c0 + Butyryl-CoA-c0 => 3-Oxohexanoyl-CoA-c0 + CoA-c0 | c 8 | - | HLX50_02140 or HLX50_04245 or HLX50_07185 or HLX50_08315 or HLX50_16200 | -
butanoyl-CoA:acetyl-CoA C-butanoyltransferase | 3-Oxohexanoyl-CoA-c0 + CoA-c0 => Acetyl-CoA-c0 + Butyryl-CoA-c0 | c 8 | - | HLX50_04830 | -
Acetyl-CoA carbon-dioxide ligase | Acetyl-CoA-c0 + carboxybiotin-c0 => Malonyl-CoA-c0 + BIOT-c0 | c 8 | - | (HLX50_01035 or HLX50_03260 or HLX50_03455 or HLX50_09545 or HLX50_14990 or HLX50_20295 or HLX50_22670) and (HLX50_12590 or HLX50_12605 or HLX50_12615 or HLX50_12620) and (HLX50_12595 or HLX50_12600) | -
3-oxopropanoate:NADP+ oxidoreductase (CoA-malonylating) | H+-c0 + Malonyl-CoA-c0 + NADPH-c0 => 3-Oxopropanoate-c0 + NADP-c0 + CoA-c0 | c 8 | - | HLX50_01005 | -
3-oxopropanoate:NADP+ oxidoreductase (CoA-malonylating) | 3-Oxopropanoate-c0 + NADP-c0 + CoA-c0 => H+-c0 + Malonyl-CoA-c0 + NADPH-c0 | c 8 | - | HLX50_19445 | -
propanoyl-CoA:NADP+ 2-oxidoreductase | Acrylyl-CoA-c0 + NADPH-c0 => Propionyl-CoA-c0 + NADP-c0 | c 8 | - | HLX50_21315 | -
4-hydroxybutyrate:CoA ligase (AMP-forming) | ATP-c0 + CoA-c0 + 4-Hydroxybutanoate-c0 => H+-c0 + PPi-c0 + 4-Hydroxybutyryl-CoA-c0 + AMP-c0 | c 8 | - | - | -
Acetyl-CoA:carbon-dioxide ligase (ADP-forming) | Acetyl-CoA-c0 + Carboxybiotin-carboxyl-carrier protein-c0 => Malonyl-CoA-c0 + Holo-[carboxylase]-c0 | c 8 | - | HLX50_04290 | -
biotin-carboxyl-carrier-protein:carbon-dioxide ligase (ADP-forming) | ATP-c0 + H2CO3-c0 + Holo-[carboxylase]-c0 => H+-c0 + ADP-c0 + Phosphate-c0 + Carboxybiotin-carboxyl-carrier protein-c0 | c 8 | - | HLX50_16000 | -
3-Hydroxypropionyl-CoA hydro-lyase | 3-Hydroxypropanoyl-CoA-c0 => Acrylyl-CoA-c0 + H2O-c0 | c 8 | - | HLX50_09245 | -
3-Hydroxypropionyl-CoA hydro-lyase | Acrylyl-CoA-c0 + H2O-c0 => 3-Hydroxypropanoyl-CoA-c0 | c 8 | - | HLX50_07975 | -

Genes: HLX50_09790, HLX50_19445, HLX50_21315, HLX50_02140, HLX50_04245, HLX50_07185, HLX50_08315, HLX50_16200, HLX50_09245, HLX50_01035, HLX50_03260, HLX50_03455, HLX50_09545, HLX50_14990, HLX50_20295, HLX50_22670, HLX50_12590, HLX50_12605, HLX50_12615, HLX50_12620, HLX50_12595, HLX50_12600, HLX50_16000, HLX50_04290, HLX50_12885, HLX50_01005, HLX50_04830, HLX50_07975

Subsystem: 3-hydroxypropanoate/4-hydroxybutanate cycle